# Pentose phosphate pathway - Acinetobacter sp. TTH0-4
KEGG pathway att00030
Organism: Acinetobacter sp. TTH0-4 (Prokaryotes > Bacteria > other Gammaproteobacteria > Acinetobacter)
The steps and any description are KEGG's general ones. This genome's genes are matched to them by orthology.
Only part of this genome's gene assignments is listed here.
Class: Metabolism > Carbohydrate metabolism

Pentose phosphate pathway, non-oxidative phase, fructose-6P => ribose-5P (module M00007, complete in this genome)
Step 1: D-Fructose 6-phosphate + D-Glyceraldehyde 3-phosphate <=> D-Erythrose 4-phosphate + D-Xylulose 5-phosphate (R01067, EC 2.2.1.1). Catalysed by transketolase: AMQ28_13490.
Step 2: D-Erythrose 4-phosphate + D-Fructose 6-phosphate <=> Sedoheptulose 7-phosphate + D-Glyceraldehyde 3-phosphate. Sedoheptulose 7-phosphate + D-Glyceraldehyde 3-phosphate <=> D-Erythrose 4-phosphate + D-Fructose 6-phosphate (R08575, EC 2.2.1.2). Catalysed by transaldolase: AMQ28_01530.
Step 3: Sedoheptulose 7-phosphate + D-Glyceraldehyde 3-phosphate <=> D-Ribose 5-phosphate + D-Xylulose 5-phosphate (R01641, EC 2.2.1.1). Catalysed by transketolase: AMQ28_13490.
Step 4: D-Xylulose 5-phosphate <=> D-Ribulose 5-phosphate. D-Ribulose 5-phosphate <=> D-Xylulose 5-phosphate (R01529, EC 5.1.3.1). Catalysed by ribulose-phosphate 3-epimerase: AMQ28_05045.
Step 5: D-Ribulose 5-phosphate <=> D-Ribose 5-phosphate. D-Ribose 5-phosphate <=> D-Ribulose 5-phosphate (R01056, EC 5.3.1.6). Catalysed by ribose 5-phosphate isomerase A: AMQ28_14175.

Pentose phosphate pathway (Pentose phosphate cycle) (module M00004, partly present)
Step 1: beta-D-Glucose 6-phosphate => D-Glucono-1,5-lactone 6-phosphate. Reaction R02736 or R10907.
Step 2: D-Glucono-1,5-lactone 6-phosphate => 6-Phospho-D-gluconate. D-Glucono-1,5-lactone 6-phosphate + H2O <=> 6-Phospho-D-gluconate (R02035, EC 3.1.1.31). Catalysed by 6-phosphogluconolactonase: AMQ28_04640.
Step 3: 6-Phospho-D-gluconate => D-Ribulose 5-phosphate. Reaction R01528 or R10221.
Step 4: D-Ribulose 5-phosphate <=> D-Xylulose 5-phosphate. Reaction R01529 (AMQ28_05045), as in step 4 of module M00007.
Step 5: From the product of step 3: D-Ribulose 5-phosphate <=> D-Ribose 5-phosphate. Reaction R01056 (AMQ28_14175), as in step 5 of module M00007.
Step 6: D-Ribose 5-phosphate + D-Xylulose 5-phosphate <=> Sedoheptulose 7-phosphate + D-Glyceraldehyde 3-phosphate. Reaction R01641 (AMQ28_13490), as in step 3 of module M00007.
Step 7: Sedoheptulose 7-phosphate + D-Glyceraldehyde 3-phosphate <=> D-Erythrose 4-phosphate + D-Fructose 6-phosphate. Reaction R08575 (AMQ28_01530), as in step 2 of module M00007.
Step 8: D-Erythrose 4-phosphate + D-Xylulose 5-phosphate <=> D-Fructose 6-phosphate + D-Glyceraldehyde 3-phosphate. Reaction R01067 (AMQ28_13490), as in step 1 of module M00007.
Step 9: D-Fructose 6-phosphate <=> alpha-D-Glucose 6-phosphate. alpha-D-Glucose 6-phosphate <=> D-Fructose 6-phosphate (R13199, EC 5.3.1.9). Catalysed by glucose-6-phosphate isomerase: AMQ28_07685.
Step 10: alpha-D-Glucose 6-phosphate <=> beta-D-Glucose 6-phosphate (R02739, EC 5.3.1.9). Catalysed by glucose-6-phosphate isomerase: AMQ28_07685.

Further reactions
D-Fructose 1,6-bisphosphate <=> D-Glyceraldehyde 3-phosphate. D-Fructose 1,6-bisphosphate <=> Glycerone phosphate + D-Glyceraldehyde 3-phosphate (R01068, EC 4.1.2.13). Catalysed by fructose-bisphosphate aldolase, class II: AMQ28_13955.
D-Ribose 5-phosphate <=> 5-Phospho-alpha-D-ribose 1-diphosphate. ATP + D-Ribose 5-phosphate <=> AMP + 5-Phospho-alpha-D-ribose 1-diphosphate (R01049, EC 2.7.6.1). Catalysed by ribose-phosphate pyrophosphokinase: AMQ28_12080.
D-Fructose 1,6-bisphosphate => D-Fructose 6-phosphate. D-Fructose 1,6-bisphosphate + H2O <=> D-Fructose 6-phosphate + Orthophosphate (R00762, EC 3.1.3.11). Catalysed by fructose-1,6-bisphosphatase I: AMQ28_03155.
alpha-D-Glucose 6-phosphate <=> beta-D-Fructose 6-phosphate (R02740, EC 5.3.1.9). Catalysed by glucose-6-phosphate isomerase: AMQ28_07685.
D-Gluconic acid <=> 2-Keto-D-gluconic acid. D-Gluconic acid + NADP+ <=> 2-Keto-D-gluconic acid + NADPH + H+ (R01739, EC 1.1.1.215). Catalysed by glyoxylate/hydroxypyruvate/2-ketogluconate reductase: AMQ28_02195.
alpha-D-Ribose 1-phosphate <=> D-Ribose 5-phosphate (R01057, EC 5.4.2.2). Catalysed by phosphomannomutase / phosphoglucomutase: AMQ28_11525.
D-Glucose => D-Glucono-1,5-lactone. D-Glucose + Ubiquinone <=> D-Glucono-1,5-lactone + Ubiquinol (R06620, EC 1.1.5.2). Catalysed by quinoprotein glucose dehydrogenase: AMQ28_04710.

Modules complete in this genome
PRPP biosynthesis, ribose-5P => PRPP (M00005)
Pentose phosphate pathway, non-oxidative phase, fructose-6P => ribose-5P (M00007)
